Ubiquinone and other terpenoid-quinone biosynthesis in Peptoniphilus indolicus ATCC 29427
Subsystem of AGORA 1.03 Peptoniphilus indolicus ATCC 29427, a genome-scale metabolic model of Peptoniphilus indolicus ATCC 29427. It holds 5 reactions.

1. 2-octaprenyl-6-methoxyphenol hydroxylase (anaerobic) (OMPHHX3)
   2-Octaprenyl-6-methoxyphenol + 2 ATP + 3 H2O + NAD+ → 2-Octaprenyl-6-methoxy-1,4-benzoquinol + 2 ADP + 3 H+ + NADH + 2 phosphate  (cytosol)

2. 2-Octaprenyl-6-methoxy-benzoquinol methylase (OMBZLM), EC 2.1.1.201
   2-Octaprenyl-6-methoxy-1,4-benzoquinol + S-Adenosyl-L-methionine → 2-Octaprenyl-3-methyl-6-methoxy- 1,4-benzoquinol + S-Adenosyl-L-homocysteine + H+  (cytosol)

3. 2-Octaprenyl-3-methyl-6-methoxy-1,4-benzoquinol hydroxylase (anaerobic) (OMMBLHX3)
   2-Octaprenyl-3-methyl-6-methoxy- 1,4-benzoquinol + 2 ATP + 3 H2O + NAD+ → 2-Octaprenyl-3-methyl-5-hydroxy-6-methoxy-1,4-benzoquinol + 2 ADP + 3 H+ + NADH + 2 phosphate  (cytosol)

4. 3-Dimethylubiquinonol 3-methyltransferase (DMQMT), EC 2.1.1.64
   2-Octaprenyl-3-methyl-5-hydroxy-6-methoxy-1,4-benzoquinol + S-Adenosyl-L-methionine → S-Adenosyl-L-homocysteine + H+ + Ubiquinol-8  (cytosol)

5. 2-Octaprenylphenol hydroxylase (anaerobic) (OPHHX3)
   2-Octaprenylphenol + 2 ATP + 3 H2O + NAD+ → 2-Octaprenyl-6-hydroxyphenol + 2 ADP + 3 H+ + NADH + 2 phosphate  (cytosol)